Pantothenate and CoA metabolism in Saccharomyces cerevisiae
Subsystem of Lahtvee2016 - Automatically generated model for S. cerevisiae - temp33_2 (BioModels MODEL1511100023), a genome-scale metabolic model of Saccharomyces cerevisiae. It holds 12 reactions.

reaction | equation | compartment | EC | gene rule | PMID
BIO4_OLD: Dethiobiotin synthetase | ATP + 7,8-diaminononanoate + CO2 <=> ADP + dethiobiotin + phosphate | cytosol | 6.3.3.3 | - | -
BIO2_OLD: Biotin synthase | ATP + dethiobiotin + 2 NAD(+) + H2S => AMP + biotin + 2 NADH + diphosphate | cytosol | 2.8.1.6 | - | -
ECM31_OLD: 3-methyl-2-oxobutanoate hydroxymethyltransferase | 5,10-methylenetetrahydrofolate + (R)-3-methyl-2-oxobutanoate + H2O => tetrahydrofolate + 2-dehydropantoate | cytosol | 2.1.2.11 | - | -
r0462: 2-dehydropantoate 2-reductase | NADPH + 2-dehydropantoate => NADP(+) + (R)-pantoate | cytosol | 1.1.1.169 | - | -
r0466: Pantoate--beta-alanine ligase | ATP + beta-alanine + (R)-pantoate => AMP + (R)-pantothenate + diphosphate | cytosol | 6.3.2.1 | - | -
r0463: Pantothenate kinase | ATP + (R)-pantothenate => ADP + (R)-4'-phosphopantothenate | cytosol | - | - | -
U85__OLD: Hypothetical enzyme | 3 malonyl-CoA => 2 coenzyme A + pimeloyl-CoA + 2 CO2 | cytosol | - | - | -
U86__OLD: 8-amino-7-oxononanoate synthase | pimeloyl-CoA + L-alanine <=> coenzyme A + 8-amino-7-oxononanoate + CO2 | cytosol | 2.3.1.47 | - | -
U98__OLD: Aspartate alpha-decarboxylase | L-aspartate => beta-alanine + CO2 | cytosol | 4.1.1.11 | - | -
r0469: Phosphopantothenate-cysteine decarboxylase | N-((R)-4'-phosphopantothenoyl)-L-cysteine => CO2 + pantetheine 4'-phosphate | cytosol | - | - | -
r0467: Phospho-pantethiene adenylyltransferase | ATP + pantetheine 4'-phosphate => diphosphate + dephospho-CoA | cytosol | - | - | -
r0464: Dephosphocoa kinase | ATP + dephospho-CoA => ADP + coenzyme A | cytosol | - | - | -